palmitate biosynthesis II (type II fatty acid synthase) in an organism or community that the file does not name
Subsystem of AC (cumbof/muODE), a genome-scale metabolic model of an organism or community that the file does not name. It holds 114 reactions and 7 genes.

1. Butanoate:CoA ligase (AMP-forming) (rxn00873_c0), EC 6.2.1.2, 6.2.1.3
   ATP + CoA + Butyrate → PPi + H+ + AMP + Butyryl-CoA  (cytosol)
   KEGG R01176; MetaNetX MNXR106852

2. Palmitate:CoA ligase (AMP-forming) (rxn00947_c0), EC 6.2.1.2, 6.2.1.3
   ATP + CoA + Palmitate → PPi + H+ + AMP + Palmitoyl-CoA  (cytosol)
   KEGG R01280; MetaNetX MNXR99153

3. FACOAL140(ISO) (rxn05247_c0), EC 6.2.1.2, 6.2.1.3
   ATP + CoA + fa1 → PPi + AMP + fa1coa  (cytosol)

4. FACOAL150(anteiso) (rxn05248_c0), EC 6.2.1.2, 6.2.1.3
   ATP + CoA + fa4 → PPi + AMP + fa4coa  (cytosol)

5. FACOAL150(ISO) (rxn05249_c0), EC 6.2.1.2, 6.2.1.3
   ATP + CoA + fa3 → PPi + AMP + fa3coa  (cytosol)

6. FACOAL160(ISO) (rxn05250_c0), EC 6.2.1.2, 6.2.1.3
   ATP + CoA + fa6 → PPi + AMP + fa6coa  (cytosol)

7. FACOAL170(anteiso) (rxn05251_c0), EC 6.2.1.2, 6.2.1.3
   ATP + CoA + fa12 → PPi + AMP + fa12coa  (cytosol)

8. FACOAL170(ISO) (rxn05252_c0), EC 6.2.1.2, 6.2.1.3
   ATP + CoA + fa11 → PPi + AMP + fa11coa  (cytosol)

9. Dodecanoyl-[acyl-carrier protein]:malonyl-CoA C-acyltransferase(decarboxylating, oxoacyl- and enoyl-reducing) (rxn05324_c0), EC 1.3.1.9
   H+ + NADH + (2E)-Dodecenoyl-[acp] → NAD + Dodecanoyl-ACP  (cytosol)
   Genes: CP102254_1_2008 or CP102254_1_2239 or CP102254_1_3286
   KEGG R04724; MetaNetX MNXR109080

10. dodecanoyl-[acyl-carrier-protein]:malonyl-[acyl-carrier-protein] C-acyltransferase (decarboxylating) (rxn05345_c0), EC 2.3.1.179, 2.3.1.41
   H+ + Dodecanoyl-ACP + Malonyl-acyl-carrierprotein- → CO2 + 3-oxotetradecanoyl-acp + ACP  (cytosol)
   Genes: CP102254_1_1386 or CP102254_1_2239 or CP102254_1_3120 or CP102254_1_3286
   KEGG R04726; MetaNetX MNXR109082

11. (3R)-3-Hydroxytetradecanoyl-[acyl-carrier-protein]:NADP+ oxidoreductase (rxn05342_c0), EC 2.3.1.85, 2.3.1.86
   NADP + HMA ⇌ H+ + NADPH + 3-oxotetradecanoyl-acp  (cytosol)
   Genes: CP102254_1_2239 or CP102254_1_3286
   KEGG R04566; MetaNetX MNXR94944

12. Dodecanoyl-[acyl-carrier-protein] hydrolase (rxn06556_c0), EC 3.1.2.21
   H2O + Dodecanoyl-ACP → H+ + ACP + ddca  (cytosol)
   Genes: CP102254_1_1670 or CP102254_1_1755
   KEGG R04014; MetaNetX MNXR108591

13. acyl-coenzyme A ligase (rxn09452_c0), EC 6.2.1.2, 6.2.1.3
   ATP + CoA + ddca → PPi + H+ + AMP + Lauroyl-CoA  (cytosol)
   MetaNetX MNXR120051

14. (3R)-3-Hydroxybutanoyl-[acyl-carrier-protein] hydro-lyase (rxn05329_c0), EC 4.2.1.59
   (R)-3-Hydroxybutanoyl-[acyl-carrier protein] → H2O + But-2-enoyl-[acyl-carrier protein]  (cytosol)
   KEGG R04428; MetaNetX MNXR94886

15. Butyryl-[acyl-carrier protein]:malonyl-CoA C-acyltransferase(decarboxylating, oxoacyl- and enoyl-reducing) (rxn05322_c0), EC 1.3.1.9
   H+ + NADH + But-2-enoyl-[acyl-carrier protein] → NAD + Butyryl-ACP  (cytosol)
   Genes: CP102254_1_2008 or CP102254_1_2239 or CP102254_1_3286
   KEGG R04429; MetaNetX MNXR108883

16. butyryl-[acyl-carrier protein]:malonyl-[acyl-carrier-protein] C-acyltransferase (decarboxylating) (rxn05346_c0), EC 2.3.1.179, 2.3.1.41
   H+ + Butyryl-ACP + Malonyl-acyl-carrierprotein- → CO2 + 3-Oxohexanoyl-[acp] + ACP  (cytosol)
   Genes: CP102254_1_1386 or CP102254_1_2239 or CP102254_1_3120 or CP102254_1_3286
   KEGG R04952; MetaNetX MNXR109245

17. (3R)-3-Hydroxyhexanoyl-[acyl-carrier-protein]:NADP+ oxidoreductase (rxn05337_c0), EC 2.3.1.85, 2.3.1.86
   NADP + D-3-Hydroxyhexanoyl-[acp] ⇌ H+ + NADPH + 3-Oxohexanoyl-[acp]  (cytosol)
   Genes: CP102254_1_2239 or CP102254_1_3286
   KEGG R04953; MetaNetX MNXR94952

18. 3-hydroxyacyl-[acyl-carrier-protein] dehydratase (n-C4:0) (rxn07981_c0), EC 4.2.1.59
   (R)-3-Hydroxyacyl-[acyl-carrier protein] ⇌ H2O + But-2-enoyl-[acyl-carrier protein]  (cytosol)

19. (3R)-3-Hydroxybutanoyl-[acyl-carrier-protein] hydro-lyase (rxn05330_c0), EC 2.3.1.85, 2.3.1.86
   D-3-Hydroxyhexanoyl-[acp] ⇌ H2O + (2E)-Hexenoyl-[acp]  (cytosol)
   Genes: CP102254_1_2239 or CP102254_1_3286
   KEGG R04954; MetaNetX MNXR94887

20. Hexanoyl-[acyl-carrier protein]:malonyl-CoA C-acyltransferase(decarboxylating, oxoacyl- and enoyl-reducing) (rxn05326_c0), EC 1.3.1.9
   H+ + NADH + (2E)-Hexenoyl-[acp] → NAD + Hexanoyl-ACP  (cytosol)
   Genes: CP102254_1_2008 or CP102254_1_2239 or CP102254_1_3286
   KEGG R04955; MetaNetX MNXR109246

21. hexanoyl-[acyl-carrier protein]:malonyl-[acyl-carrier-protein] C-acyltransferase (decarboxylating) (rxn05350_c0), EC 2.3.1.179, 2.3.1.41
   H+ + Hexanoyl-ACP + Malonyl-acyl-carrierprotein- → CO2 + 3-oxooctanoyl-acp + ACP  (cytosol)
   Genes: CP102254_1_1386 or CP102254_1_2239 or CP102254_1_3120 or CP102254_1_3286
   KEGG R04957; MetaNetX MNXR109248

22. (3R)-3-Hydroxyoctanoyl-[acyl-carrier-protein]:NADP+ oxidoreductase (rxn05341_c0), EC 2.3.1.85, 2.3.1.86
   NADP + (R)-3-Hydroxyoctanoyl-[acyl-carrier protein] ⇌ H+ + NADPH + 3-oxooctanoyl-acp  (cytosol)
   Genes: CP102254_1_2239 or CP102254_1_3286
   KEGG R04536; MetaNetX MNXR94953

23. (3R)-3-Hydroxypalmitoyl-[acyl-carrier-protein] hydro-lyase (rxn05332_c0), EC 2.3.1.85, 2.3.1.86
   R-3-hydroxypalmitoyl-acyl-carrierprotein- ⇌ H2O + (2E)-Hexadecenoyl-[acp]  (cytosol)
   Genes: CP102254_1_2239 or CP102254_1_3286
   KEGG R04544; MetaNetX MNXR94881

24. Hexadecanoyl-[acyl-carrier protein]:malonyl-CoA C-acyltransferase(decarboxylating, oxoacyl- and enoyl-reducing) (rxn05328_c0), EC 1.3.1.9
   H+ + NADH + (2E)-Hexadecenoyl-[acp] → NAD + hexadecanoyl-acp  (cytosol)
   Genes: CP102254_1_2008 or CP102254_1_2239 or CP102254_1_3286
   KEGG R04969; MetaNetX MNXR109258

25. trans hexadecenoyl-[acp] reductase (rxn08392_c0), EC 1.3.1.9
   H+ + NADH + (2E)-Hexadecenoyl-[acp] → NAD + Palmitoyl-ACP  (cytosol)
   Genes: CP102254_1_2008

26. 3-oxoacyl-[acyl-carrier-protein] synthase (n-C18:0) (rxn08001_c0), EC 2.3.1.179, 2.3.1.41
   H+ + Malonyl-acyl-carrierprotein- + Palmitoyl-ACP → CO2 + ACP + 3-Oxooctadecanoyl-[acyl-carrier protein]  (cytosol)
   Genes: CP102254_1_3120

27. 3-oxoacyl-[acyl-carrier-protein] reductase (n-C18:0) (rxn07992_c0), EC 1.1.1.100
   H+ + NADPH + 3-Oxooctadecanoyl-[acyl-carrier protein] ⇌ NADP + R-3-Hydroxyoctadecanoyl-acyl-carrierprotein-  (cytosol)

28. 3-hydroxyacyl-[acyl-carrier-protein] dehydratase (n-C18:0) (rxn07979_c0), EC 4.2.1.59
   R-3-Hydroxyoctadecanoyl-acyl-carrierprotein- → H2O + trans-octadec-2-enoyl-[acyl-carrier protein]  (cytosol)
   KEGG R07764; MetaNetX MNXR94883

29. (3R)-3-Hydroxybutanoyl-[acyl-carrier-protein] hydro-lyase (rxn05334_c0), EC 2.3.1.85, 2.3.1.86
   (R)-3-Hydroxyoctanoyl-[acyl-carrier protein] → H2O + (2E)-Octenoyl-[acp]  (cytosol)
   Genes: CP102254_1_2239 or CP102254_1_3286
   KEGG R04537; MetaNetX MNXR94888

30. Octanoyl-[acyl-carrier protein]:malonyl-CoA C-acyltransferase(decarboxylating, oxoacyl- and enoyl-reducing) (rxn05325_c0), EC 1.3.1.9
   H+ + NADH + (2E)-Octenoyl-[acp] → NAD + Octanoyl-ACP  (cytosol)
   Genes: CP102254_1_2008 or CP102254_1_2239 or CP102254_1_3286
   KEGG R04958; MetaNetX MNXR109249

31. Octanoyl-[acyl-carrier protein]:malonyl-[acyl-carrier-protein] C-acyltransferase (decarboxylating) (rxn05343_c0), EC 2.3.1.179, 2.3.1.41
   H+ + Octanoyl-ACP + Malonyl-acyl-carrierprotein- → CO2 + 3-oxodecanoyl-acp + ACP  (cytosol)
   Genes: CP102254_1_1386 or CP102254_1_2239 or CP102254_1_3120 or CP102254_1_3286
   KEGG R04960; MetaNetX MNXR109251

32. (3R)-3-Hydroxydecanoyl-[acyl-carrier-protein]:NADP+ oxidoreductase (rxn05338_c0), EC 2.3.1.85, 2.3.1.86
   H+ + NADPH + 3-oxodecanoyl-acp → NADP + (R)-3-Hydroxydecanoyl-[acyl-carrier protein]  (cytosol)
   Genes: CP102254_1_2239 or CP102254_1_3286
   KEGG R04534; MetaNetX MNXR94941

33. (3R)-3-Hydroxybutanoyl-[acyl-carrier-protein] hydro-lyase (rxn05333_c0), EC 2.3.1.85, 2.3.1.86
   (R)-3-Hydroxydecanoyl-[acyl-carrier protein] ⇌ H2O + (2E)-Decenoyl-[acp]  (cytosol)
   Genes: CP102254_1_2239 or CP102254_1_3286
   KEGG R04535; MetaNetX MNXR94876

34. Decanoyl-[acyl-carrier protein]:malonyl-CoA C-acyltransferase(decarboxylating, oxoacyl- and enoyl-reducing) (rxn05327_c0), EC 1.3.1.9
   H+ + NADH + (2E)-Decenoyl-[acp] → NAD + Decanoyl-ACP  (cytosol)
   Genes: CP102254_1_2008 or CP102254_1_2239 or CP102254_1_3286
   KEGG R04961; MetaNetX MNXR109252

35. Decanoyl-[acyl-carrier protein]:malonyl-[acyl-carrier-protein] C-acyltransferase (decarboxylating) (rxn05348_c0), EC 2.3.1.179, 2.3.1.41
   H+ + Decanoyl-ACP + Malonyl-acyl-carrierprotein- → CO2 + 3-oxododecanoyl-acp + ACP  (cytosol)
   Genes: CP102254_1_1386 or CP102254_1_2239 or CP102254_1_3120 or CP102254_1_3286
   KEGG R04963; MetaNetX MNXR109254

36. (3R)-3-Hydroxydodecanoyl-[acyl-carrier-protein]:NADP+ oxidoreductase (rxn05340_c0), EC 2.3.1.85, 2.3.1.86
   NADP + D-3-Hydroxydodecanoyl-[acp] ⇌ H+ + NADPH + 3-oxododecanoyl-acp  (cytosol)
   Genes: CP102254_1_2239 or CP102254_1_3286
   KEGG R04964; MetaNetX MNXR94942

37. fatty-acyl-ACP hydrolase (rxn08433_c0), EC 3.1.2.14
   H2O + Decanoyl-ACP → H+ + ACP + Decanoate  (cytosol)
   KEGG R08158; MetaNetX MNXR111735

38. fatty-acid--CoA ligase (decanoate), peroxisomal (rxn09453_c0), EC 6.2.1.2, 6.2.1.3
   ATP + CoA + Decanoate → PPi + H+ + AMP + Decanoyl-CoA  (cytosol)
   MetaNetX MNXR118203

39. fatty-acyl-ACP hydrolase (rxn08438_c0), EC 3.1.2.14
   H2O + Octanoyl-ACP → H+ + ACP + octanoate  (cytosol)
   KEGG R08157; MetaNetX MNXR111734

40. octanoyl-CoA ligase (rxn09444_c0), EC 6.2.1.2, 6.2.1.3
   ATP + CoA + octanoate → PPi + H+ + AMP + Octanoyl-CoA  (cytosol)
   MetaNetX MNXR99205

41. (3R)-3-Hydroxypalmitoyl-[acyl-carrier-protein] hydro-lyase (rxn05335_c0), EC 2.3.1.85, 2.3.1.86
   HMA ⇌ H2O + (2E)-Tetradecenoyl-[acp]  (cytosol)
   Genes: CP102254_1_2239 or CP102254_1_3286
   KEGG R04568; MetaNetX MNXR94879

42. Tetradecanoyl-[acyl-carrier protein]:malonyl-CoA C-acyltransferase(decarboxylating, oxoacyl- and enoyl-reducing) (rxn05323_c0), EC 1.3.1.9
   H+ + NADH + (2E)-Tetradecenoyl-[acp] → NAD + Myristoyl-ACP  (cytosol)
   Genes: CP102254_1_2008 or CP102254_1_2239 or CP102254_1_3286
   KEGG R04966; MetaNetX MNXR109255

43. Tetradecanoyl-[acyl-carrier protein]:malonyl-[acyl-carrier-protein] C-acyltransferase (decarboxylating) (rxn05344_c0), EC 2.3.1.179, 2.3.1.41
   H+ + Myristoyl-ACP + Malonyl-acyl-carrierprotein- → CO2 + 3-oxohexadecanoyl-acp + ACP  (cytosol)
   Genes: CP102254_1_1386 or CP102254_1_2239 or CP102254_1_3120 or CP102254_1_3286
   KEGG R04968; MetaNetX MNXR109257

44. (3R)-3-Hydroxypalmitoyl-[acyl-carrier-protein]:NADP+ oxidoreductase (rxn05336_c0), EC 2.3.1.85, 2.3.1.86
   NADP + R-3-hydroxypalmitoyl-acyl-carrierprotein- ⇌ H+ + NADPH + 3-oxohexadecanoyl-acp  (cytosol)
   Genes: CP102254_1_2239 or CP102254_1_3286
   KEGG R04543; MetaNetX MNXR94946

45. fatty-acyl-ACP hydrolase (rxn08434_c0), EC 3.1.2.14
   H2O + Myristoyl-ACP → H+ + ACP + Myristic acid  (cytosol)
   KEGG R08159; MetaNetX MNXR111736

46. acyl-coenzyme A ligase (rxn05736_c0), EC 6.2.1.2, 6.2.1.3
   ATP + CoA + Myristic acid → PPi + H+ + AMP + Myristoyl-CoA  (cytosol)

47. (3R)-3-Hydroxybutanoyl-[acyl-carrier protein]:NADP+ oxidoreductase (rxn05339_c0), EC 2.3.1.85, 2.3.1.86
   NADP + (R)-3-Hydroxybutanoyl-[acyl-carrier protein] ⇌ H+ + NADPH + Acetoacetyl-ACP  (cytosol)
   Genes: CP102254_1_2239 or CP102254_1_3286
   KEGG R04533; MetaNetX MNXR94951

48. Acyl-[acyl-carrier-protein]:malonyl-[acyl-carrier-protein] C-acyltransferase (decarboxylating) (rxn05347_c0), EC 2.3.1.179, 2.3.1.41
   H+ + Malonyl-acyl-carrierprotein- + Acetyl-ACP → CO2 + Acetoacetyl-ACP + ACP  (cytosol)
   Genes: CP102254_1_1386 or CP102254_1_2239 or CP102254_1_3120 or CP102254_1_3286
   KEGG R04355; MetaNetX MNXR100912

49. 4-methyl-3-oxo-hexanoyl-ACP:NADP+ oxidoreductase (rxn05360_c0), EC 1.1.1.100
   H+ + NADPH + 4-methyl-3-oxo-hexanoyl-ACP ⇌ NADP + 4-methyl-3-hydroxy-hexanoyl-ACP  (cytosol)

50. 6-methyl-3-oxo-octanoyl-ACP:NADP+ oxidoreductase (rxn05364_c0), EC 1.1.1.100
   H+ + NADPH + 6-methyl-3-oxo-octanoyl-ACP ⇌ NADP + 6-methyl-3-hydroxy-octanoyl-ACP  (cytosol)

51. 8-methyl-3-oxo-decanoyl-ACP:NADP+ oxidoreductase (rxn05368_c0), EC 1.1.1.100
   H+ + NADPH + 8-methyl-3-oxo-decanoyl-ACP ⇌ NADP + 8-methyl-3-hydroxy-decanoyl-ACP  (cytosol)

52. 10-methyl-3-oxo-dodecanoyl-ACP:NADP+ oxidoreductase (rxn05372_c0), EC 1.1.1.100
   H+ + NADPH + 10-methyl-3-oxo-dodecanoyl-ACP ⇌ NADP + 10-methyl-3-hydroxy-dodecanoyl-ACP  (cytosol)

53. 12-methyl-3-oxo-tetra-decanoyl-ACP:NADP+ oxidoreductase (rxn05376_c0), EC 1.1.1.100
   H+ + NADPH + 12-methyl-3-oxo-tetra-decanoyl-ACP ⇌ NADP + 12-methyl-3-hydroxy-tetra-decanoyl-ACP  (cytosol)

54. 14-methyl-3-oxo-hexa-decanoyl-ACP:NADP+ oxidoreductase (rxn05380_c0), EC 1.1.1.100
   H+ + NADPH + 14-methyl-3-oxo-hexa-decanoyl-ACP ⇌ NADP + 14-methyl-3-hydroxy-hexa-decanoyl-ACP  (cytosol)

55. 5-methyl-3-oxo-hexanoyl-ACP:NADP+ oxidoreductase (rxn05385_c0), EC 1.1.1.100
   H+ + NADPH + 5-methyl-3-oxo-hexanoyl-ACP ⇌ NADP + 5-methyl-3-hydroxy-hexanoyl-ACP  (cytosol)

56. 7-methyl-3-oxo-octanoyl-ACP:NADP+ oxidoreductase (rxn05389_c0), EC 1.1.1.100
   H+ + NADPH + 7-methyl-3-oxo-octanoyl-ACP ⇌ NADP + 7-methyl-3-hydroxy-octanoyl-ACP  (cytosol)

57. 9-methyl-3-oxo-decanoyl-ACP:NADP+ oxidoreductase (rxn05393_c0), EC 1.1.1.100
   H+ + NADPH + 9-methyl-3-oxo-decanoyl-ACP ⇌ NADP + 9-methyl-3-hydroxy-decanoyl-ACP  (cytosol)

58. 11-methyl-3-oxo-dodecanoyl-ACP:NADP+ oxidoreductase (rxn05397_c0), EC 1.1.1.100
   H+ + NADPH + 11-methyl-3-oxo-dodecanoyl-ACP ⇌ NADP + 11-methyl-3-hydroxy-dodecanoyl-ACP  (cytosol)

59. 13-methyl-3-oxo-tetra-decanoyl-ACP:NADP+ oxidoreductase (rxn05401_c0), EC 1.1.1.100
   H+ + NADPH + 13-methyl-3-oxo-tetra-decanoyl-ACP ⇌ NADP + 13-methyl-3-hydroxy-tetra-decanoyl-ACP  (cytosol)

60. 15-methyl-3-oxo-hexa-decanoyl-ACP:NADP+ oxidoreductase (rxn05405_c0), EC 1.1.1.100
   H+ + NADPH + 15-methyl-3-oxo-hexa-decanoyl-ACP ⇌ NADP + 15-methyl-3-hydroxy-hexa-decanoyl-ACP  (cytosol)

61. 4-methyl-3-oxo-pentanoyl-ACP:NADP+ oxidoreductase (rxn05410_c0), EC 1.1.1.100
   H+ + NADPH + 4-methyl-3-oxo-pentanoyl-ACP ⇌ NADP + 4-methyl-3-hydroxy-pentanoyl-ACP  (cytosol)

62. 6-methyl-3-oxo-heptanoyl-ACP:NADP+ oxidoreductase (rxn05414_c0), EC 1.1.1.100
   H+ + NADPH + 6-methyl-3-oxo-heptanoyl-ACP ⇌ NADP + 6-methyl-3-hydroxy-heptanoyl-ACP  (cytosol)

63. 8-methyl-3-oxo-nonanoyl-ACP:NADP+ oxidoreductase (rxn05418_c0), EC 1.1.1.100
   H+ + NADPH + 8-methyl-3-oxo-nonanoyl-ACP ⇌ NADP + 8-methyl-3-hydroxy-nonanoyl-ACP  (cytosol)

64. 10-methyl-3-oxo-undecanoyl-ACP:NADP+ oxidoreductase (rxn05422_c0), EC 1.1.1.100
   H+ + NADPH + 10-methyl-3-oxo-undecanoyl-ACP ⇌ NADP + 10-methyl-3-hydroxy-undecanoyl-ACP  (cytosol)

65. 12-methyl-3-oxo-tridecanoyl-ACP:NADP+ oxidoreductase (rxn05426_c0), EC 1.1.1.100
   H+ + NADPH + 12-methyl-3-oxo-tridecanoyl-ACP ⇌ NADP + 12-methyl-3-hydroxy-tridecanoyl-ACP  (cytosol)

66. 14-methyl-3-oxo-pentadecanoyl-ACP:NADP+ oxidoreductase (rxn05430_c0), EC 1.1.1.100
   H+ + NADPH + 14-methyl-3-oxo-pentadecanoyl-ACP ⇌ NADP + 14-methyl-3-hydroxy-pentadecanoyl-ACP  (cytosol)

67. 3-Hydroxyoctodecanoyl-ACP:NADP+ oxidoreductase (rxn05461_c0), EC 1.1.1.100
   H+ + NADPH + 3-Oxooctodecanoyl-ACP ⇌ NADP + 3-Hydroxyoctodecanoyl-ACP  (cytosol)

68. acyl-[acyl-carrier-protein]:NAD+ oxidoreductase (rxn05994_c0), EC 1.3.1.9
   H+ + NADH + trans-2,3-Dehydroacyl-[acyl-carrier protein] → NAD + Acyl-[acyl-carrier protein]  (cytosol)
   Genes: CP102254_1_2008
   KEGG R01403; MetaNetX MNXR106970

69. (3R)-3-Hydroxypalmitoyl-[acyl-carrier protein] hydro-lyase (rxn06698_c0), EC 4.2.1.59
   R-3-hydroxypalmitoyl-acyl-carrierprotein- ⇌ H2O + 2-Hexadecenoyl-[acyl-carrier protein]  (cytosol)

70. rxn07579 (rxn07579_c0), EC 1.3.1.9
   H+ + NADH + (2E)-Octadecenoyl-[acp] → NAD + Stearoyl-[acyl-carrier protein]  (cytosol)
   Genes: CP102254_1_2008
   KEGG R07765; MetaNetX MNXR111353

71. RXN-9548 (rxn34724_c0), EC 3.1.2.14
   H2O + Stearoyl-[acyl-carrier protein] → H+ + ACP + ocdca  (cytosol)

72. acyl-coenzyme A ligase (rxn09449_c0), EC 6.2.1.2, 6.2.1.3
   ATP + CoA + ocdca → PPi + H+ + AMP + strcoa  (cytosol)
   MetaNetX MNXR99164

73. 3-oxoacyl-[acyl-carrier-protein] synthase (n-C12:1) (rxn07997_c0), EC 2.3.1.179, 2.3.1.41
   H+ + Malonyl-acyl-carrierprotein- + cis-dec-3-enoyl-[acyl-carrier protein] → CO2 + ACP + 3-oxo-cis-dodec-5-enoyl-[acyl-carrier protein]  (cytosol)
   Genes: CP102254_1_3120

74. 3-oxoacyl-[acyl-carrier-protein] reductase (n-C12:1) (rxn07987_c0), EC 1.1.1.100
   H+ + NADPH + 3-oxo-cis-dodec-5-enoyl-[acyl-carrier protein] ⇌ NADP + (R)-3-hydroxy-cis-dodec-5-enoyl-[acyl-carrier protein]  (cytosol)

75. 3-hydroxyacyl-[acyl-carrier-protein] dehydratase (n-C12:1) (rxn07976_c0), EC 4.2.1.59
   (R)-3-hydroxy-cis-dodec-5-enoyl-[acyl-carrier protein] → H2O + trans-3-cis-5-dodecenoyl-[acyl-carrier protein]  (cytosol)

76. enoyl-[acyl-carrier-protein] reductase (NADH) (n-C12:1) (rxn08386_c0), EC 1.3.1.9
   H+ + NADH + trans-3-cis-5-dodecenoyl-[acyl-carrier protein] ⇌ NAD + cis-dodec-5-enoyl-[acyl-carrier protein]  (cytosol)
   Genes: CP102254_1_2008

77. 3-oxoacyl-[acyl-carrier-protein] synthase (n-C14:1) (rxn07998_c0), EC 2.3.1.179, 2.3.1.41
   H+ + Malonyl-acyl-carrierprotein- + cis-dodec-5-enoyl-[acyl-carrier protein] → CO2 + ACP + 3-oxo-cis-myristol-7-eoyl-[acyl-carrier protein]  (cytosol)
   Genes: CP102254_1_3120

78. 3-oxoacyl-[acyl-carrier-protein] reductase (n-C14:1) (rxn07989_c0), EC 1.1.1.100
   H+ + NADPH + 3-oxo-cis-myristol-7-eoyl-[acyl-carrier protein] ⇌ NADP + (R)-3-hydroxy-cis-myristol-7-eoyl-[acyl-carrier protein]  (cytosol)

79. 3-hydroxyacyl-[acyl-carrier-protein] dehydratase (n-C14:1) (rxn07977_c0), EC 4.2.1.59
   (R)-3-hydroxy-cis-myristol-7-eoyl-[acyl-carrier protein] → H2O + trans-3-cis-7-myristoleoyl-[acyl-carrier protein]  (cytosol)

80. enoyl-[acyl-carrier-protein] reductase (NADH) (n-C14:1) (rxn08390_c0), EC 1.3.1.9
   H+ + NADH + trans-3-cis-7-myristoleoyl-[acyl-carrier protein] ⇌ NAD + Tetradecenoyl-ACP  (cytosol)
   Genes: CP102254_1_2008

81. 3-oxoacyl-[acyl-carrier-protein] synthase (n-C16:1) (rxn08000_c0), EC 2.3.1.179, 2.3.1.41
   H+ + Malonyl-acyl-carrierprotein- + Tetradecenoyl-ACP → CO2 + ACP + 3-oxo-cis-palm-9-eoyl-[acyl-carrier protein]  (cytosol)
   Genes: CP102254_1_3120

82. 3-oxoacyl-[acyl-carrier-protein] reductase (n-C16:1) (rxn07991_c0), EC 1.1.1.100
   H+ + NADPH + 3-oxo-cis-palm-9-eoyl-[acyl-carrier protein] ⇌ NADP + (R)-3-hydroxy-cis-palm-9-eoyl-[acyl-carrier protein]  (cytosol)

83. 3-hydroxyacyl-[acyl-carrier-protein] dehydratase (n-C16:1) (rxn07978_c0), EC 4.2.1.59
   (R)-3-hydroxy-cis-palm-9-eoyl-[acyl-carrier protein] → H2O + trans-3-cis-9-palmitoleoyl-[acyl-carrier protein]  (cytosol)

84. enoyl-[acyl-carrier-protein] reductase (NADH) (n-C16:1) (rxn08394_c0), EC 1.3.1.9
   H+ + NADH + trans-3-cis-9-palmitoleoyl-[acyl-carrier protein] ⇌ NAD + Hexadecenoyl-ACP  (cytosol)
   Genes: CP102254_1_2008

85. 3-oxoacyl-[acyl-carrier-protein] synthase (n-C18:1) (rxn08002_c0), EC 2.3.1.179, 2.3.1.41
   H+ + Malonyl-acyl-carrierprotein- + Hexadecenoyl-ACP → CO2 + ACP + 3-oxo-cis-vacc-11-enoyl-[acyl-carrier protein]  (cytosol)
   Genes: CP102254_1_3120

86. 3-oxoacyl-[acyl-carrier-protein] reductase (n-C18:1) (rxn07993_c0), EC 1.1.1.100
   H+ + NADPH + 3-oxo-cis-vacc-11-enoyl-[acyl-carrier protein] ⇌ NADP + (R)-3-hydroxy-cis-vacc-11-enoyl-[acyl-carrier protein]  (cytosol)

87. 3-hydroxyacyl-[acyl-carrier-protein] dehydratase (n-C18:1) (rxn07980_c0), EC 4.2.1.59
   (R)-3-hydroxy-cis-vacc-11-enoyl-[acyl-carrier protein] → H2O + trans-3-cis-11-vacceoyl-[acyl-carrier protein]  (cytosol)

88. enoyl-[acyl-carrier-protein] reductase (NADH) (n-C18:1) (rxn08398_c0), EC 1.3.1.9
   H+ + NADH + trans-3-cis-11-vacceoyl-[acyl-carrier protein] ⇌ NAD + Octadecenoyl-ACP  (cytosol)
   Genes: CP102254_1_2008

89. fatty-acid-CoA ligase (decanoate transport via vectoral Co-A coupling) (rxn08448_c0), EC 6.2.1.2, 6.2.1.3
   ATP [cytosol] + CoA [cytosol] + H+ [extracellular space] + Decanoate [extracellular space] → PPi [cytosol] + 2 H+ [cytosol] + AMP [cytosol] + Decanoyl-CoA [cytosol]

90. fatty-acid-CoA ligase (dodecanoate transport via vectoral Co-A coupling) (rxn08449_c0), EC 6.2.1.2, 6.2.1.3
   ATP [cytosol] + CoA [cytosol] + H+ [extracellular space] + ddca [extracellular space] → PPi [cytosol] + 2 H+ [cytosol] + AMP [cytosol] + Lauroyl-CoA [cytosol]

91. fatty-acid-CoA ligase (tetradecanoate transport via vectoral Co-A coupling) (rxn08450_c0), EC 6.2.1.2, 6.2.1.3
   ATP [cytosol] + CoA [cytosol] + H+ [extracellular space] + Myristic acid [extracellular space] → PPi [cytosol] + 2 H+ [cytosol] + AMP [cytosol] + Myristoyl-CoA [cytosol]

92. fatty-acid-CoA ligase (tetradecenoate transport via vectoral Co-A coupling) (rxn08451_c0), EC 6.2.1.2, 6.2.1.3
   ATP [cytosol] + CoA [cytosol] + H+ [extracellular space] + tetradecenoate [extracellular space] → PPi [cytosol] + H+ [cytosol] + AMP [cytosol] + Tetradecenoyl-CoA [cytosol]

93. fatty-acid-CoA ligase (hexadecanoate transport via vectoral Co-A coupling) (rxn08452_c0), EC 6.2.1.2, 6.2.1.3
   ATP [cytosol] + CoA [cytosol] + H+ [extracellular space] + Palmitate [extracellular space] → PPi [cytosol] + 2 H+ [cytosol] + AMP [cytosol] + Palmitoyl-CoA [cytosol]

94. fatty-acid-CoA ligase (hexadecenoate transport via vectoral Co-A coupling) (rxn08453_c0), EC 6.2.1.2, 6.2.1.3
   ATP [cytosol] + CoA [cytosol] + H+ [extracellular space] + hexadecenoate [extracellular space] → PPi [cytosol] + H+ [cytosol] + AMP [cytosol] + Hexadecenoyl-CoA [cytosol]

95. fatty-acid-CoA ligase (octadecanoate transport via vectoral Co-A coupling) (rxn08454_c0), EC 6.2.1.2, 6.2.1.3
   ATP [cytosol] + CoA [cytosol] + H+ [extracellular space] + ocdca [extracellular space] → PPi [cytosol] + 2 H+ [cytosol] + AMP [cytosol] + strcoa [cytosol]

96. fatty-acid-CoA ligase (octadecenoate transport via vectoral Co-A coupling) (rxn08455_c0), EC 6.2.1.2, 6.2.1.3
   ATP [cytosol] + CoA [cytosol] + H+ [extracellular space] + octadecenoate [extracellular space] → PPi [cytosol] + H+ [cytosol] + AMP [cytosol] + Octadecenoyl-CoA [cytosol]

97. fatty-acid-CoA ligase (hexanoate transport via vectoral Co-A coupling) (rxn08456_c0), EC 6.2.1.2, 6.2.1.3
   ATP [cytosol] + CoA [cytosol] + H+ [extracellular space] + Hexanoate [extracellular space] → PPi [cytosol] + 2 H+ [cytosol] + AMP [cytosol] + Hexanoyl-CoA [cytosol]

98. fatty-acid-CoA ligase (octanoate transport via vectoral Co-A coupling) (rxn08457_c0), EC 6.2.1.2, 6.2.1.3
   ATP [cytosol] + CoA [cytosol] + H+ [extracellular space] + octanoate [extracellular space] → PPi [cytosol] + 2 H+ [cytosol] + AMP [cytosol] + Octanoyl-CoA [cytosol]

99. fatty-acid--CoA ligase (octadecynoate) (rxn09447_c0), EC 6.2.1.2, 6.2.1.3
   ATP + CoA + octadecynoate → PPi + AMP + Octadecynoyl-CoA  (cytosol)

100. fatty-acyl-ACP hydrolase (rxn09456_c0), EC 3.1.2.14
   H2O + Octadecanoyl-ACP → H+ + ACP + ocdca  (cytosol)

101. fatty-acid--CoA ligase (Iso-C16:1) (rxn10019_c0), EC 6.2.1.2, 6.2.1.3
   ATP + CoA + Fatty acid (Iso-C16:1) ⇌ PPi + H+ + AMP + Iso-C16:1 CoA  (cytosol)

102. fatty-acid--CoA ligase (anteiso-C17:1) (rxn10020_c0), EC 6.2.1.2, 6.2.1.3
   ATP + CoA + Fatty acid (Anteiso-C17:1) ⇌ PPi + H+ + AMP + Anteiso-C17:1 CoA  (cytosol)

103. fatty-acid--CoA ligase (Iso-C17:1) (rxn10021_c0), EC 6.2.1.2, 6.2.1.3
   ATP + CoA + Fatty acid (Iso-C17:1) ⇌ PPi + H+ + AMP + Iso-C17:1 CoA  (cytosol)

104. fatty-acid--CoA ligase (Iso-C14:0) (rxn10404_c0), EC 6.2.1.2, 6.2.1.3
   ATP + CoA + fa1 → PPi + AMP + Iso-C14:0 CoA  (cytosol)

105. fatty-acid--CoA ligase (anteiso-C15:0) (rxn10405_c0), EC 6.2.1.2, 6.2.1.3
   ATP + CoA + fa4 → PPi + AMP + Anteiso-C15:0 CoA  (cytosol)

106. fatty-acid--CoA ligase (Iso-C15:0) (rxn10406_c0), EC 6.2.1.2, 6.2.1.3
   ATP + CoA + fa3 → PPi + AMP + Iso-C15:0 CoA  (cytosol)

107. fatty-acid--CoA ligase (Iso-C16:0) (rxn10407_c0), EC 6.2.1.2, 6.2.1.3
   ATP + CoA + fa6 → PPi + AMP + Iso-C16:0 CoA  (cytosol)

108. fatty-acid--CoA ligase (Iso-C17:0) (rxn10409_c0), EC 6.2.1.2, 6.2.1.3
   ATP + CoA + fa11 → PPi + AMP + Iso-C17:0 CoA  (cytosol)

109. acyl coa transferase (c18:1(c9)) (rxn12282_c0), EC 6.2.1.2, 6.2.1.3
   ATP + CoA + Oleate → PPi + H+ + AMP + cis-octadec-9-enoyl-coa  (cytosol)
   MetaNetX MNXR122919

110. b-ketoacyl synthetase (Iso-C14:0) (rxn13667_c0), EC 2.3.1.179, 2.3.1.41
   12 H+ + 8 NADPH + 4 Malonyl-acyl-carrierprotein- + Iso-C6:0 ACP → 4 H2O + 4 CO2 + 8 NADP + 4 ACP + Iso-C14:0 ACP  (cytosol)
   Genes: CP102254_1_3120

111. b-ketoacyl synthetase (Iso-C15:0) (rxn13668_c0), EC 2.3.1.179, 2.3.1.41
   12 H+ + 8 NADPH + 4 Malonyl-acyl-carrierprotein- + Iso-C7:0 ACP → 4 H2O + 4 CO2 + 8 NADP + 4 ACP + iso-C15:0 ACP  (cytosol)
   Genes: CP102254_1_3120

112. b-ketoacyl synthetase (C15:0) (rxn13669_c0), EC 2.3.1.179, 2.3.1.41
   15 H+ + 10 NADPH + 5 Malonyl-acyl-carrierprotein- + Fatty Acid (n-C5:0 ACP) → 5 H2O + 5 CO2 + 10 NADP + 5 ACP + pentadecanoyl-ACP (n-C15:0ACP)  (cytosol)
   Genes: CP102254_1_3120

113. b-ketoacyl synthetase (Iso-C16:0) (rxn13671_c0), EC 2.3.1.179, 2.3.1.41
   15 H+ + 10 NADPH + 5 Malonyl-acyl-carrierprotein- + Iso-C6:0 ACP → 5 H2O + 5 CO2 + 10 NADP + 5 ACP + Iso-C16:0 ACP  (cytosol)
   Genes: CP102254_1_3120

114. b-ketoacyl synthetase (C17:0) (rxn13673_c0), EC 2.3.1.179, 2.3.1.41
   18 H+ + 12 NADPH + 6 Malonyl-acyl-carrierprotein- + Fatty Acid (n-C5:0 ACP) → 6 H2O + 6 CO2 + 12 NADP + 6 ACP + heptadecanoyl-ACP (n-C17:0ACP)  (cytosol)
   Genes: CP102254_1_3120